1262913.0 (lanl/friendlyNets): Glycine, serine and threonine metabolism
Organism: Parabacteroides sp. CAG:409
22 reactions and 23 genes.
The model file names no subsystems; reactions are grouped by the subsystem or pathway that their identifiers have in BiGG, VMH, KEGG or MetaCyc, so a group may be only a fragment of its pathway.

1. ATP:L-aspartate 4-phosphotransferase, EC 2.7.2.4
   ATP + L-Aspartate <-> 4-Phospho-L-aspartate + ADP  (cytosol)
   Genes: CDE60021.1 or CDE61151.1

2. L-Aspartate-4-semialdehyde:NADP+ oxidoreductase (phosphorylating), EC 1.2.1.11
   NADPH + H+ + 4-Phospho-L-aspartate -> NADP + Phosphate + L-Aspartate4-semialdehyde  (cytosol)
   Genes: CDE65566.1

3. L-Homoserine:NAD+ oxidoreductase, EC 1.1.1.3
   L-Homoserine + NAD <-> NADH + H+ + L-Aspartate4-semialdehyde  (cytosol)
   Genes: CDE60021.1

4. L-Homoserine:NADP+ oxidoreductase, EC 1.1.1.3
   NADP + L-Homoserine <-> NADPH + H+ + L-Aspartate4-semialdehyde  (cytosol)
   Genes: CDE60021.1

5. ATP:(R)-glycerate 3-phosphotransferase, EC 2.7.1.31
   Glycerate + ATP -> 3-Phosphoglycerate + ADP + H+  (cytosol)
   Genes: CDE59289.1

6. 3-Phospho-D-glycerate:NAD+ 2-oxidoreductase, EC 1.1.1.95
   NAD + 3-Phosphoglycerate <-> 3-Phosphonooxypyruvate + NADH + H+  (cytosol)
   Genes: CDE61903.1 or CDE61332.1 or CDE62090.1

7. 3-Phosphoserine:2-oxoglutarate aminotransferase, EC 2.6.1.52
   2-Oxoglutarate + phosphoserine <-> L-Glutamate + 3-Phosphonooxypyruvate  (cytosol)
   Genes: CDE62089.1

8. O-phospho-L-serine phosphohydrolase, EC 3.1.3.3
   phosphoserine + H2O -> Phosphate + L-Serine  (cytosol)
   Genes: CDE64778.1

9. L-serine ammonia-lyase, EC 4.2.1.13, 4.3.1.17, 4.3.1.19
   L-Serine -> Pyruvate + NH3  (cytosol)
   Genes: (CDE61252.1 or CDE61251.1) and (CDE61252.1 or CDE61251.1)

10. 5,10-Methylenetetrahydrofolate:glycine hydroxymethyltransferase, EC 2.1.2.1
   H2O + Glycine + 5-10-Methylenetetrahydrofolate <-> Tetrahydrofolate + L-Serine  (cytosol)
   Genes: CDE59817.1

11. L-serine hydro-lyase [adding 1-C-(indol-3-yl)glycerol 3-phosphate; L-tryptophan and glyceraldehyde-3-phosphate-forming], EC 4.2.1.20
   L-Serine + Indoleglycerol phosphate -> H2O + L-Tryptophan + Glyceraldehyde3-phosphate  (cytosol)
   Genes: CDE60099.1 and CDE60105.1

12. L-serine hydro-lyase (adding homocysteine; L-cystathionine-forming), EC 4.2.1.22
   L-Serine + Homocysteine -> H2O + (2R)-2-azaniumyl-4-{[(2R)-2-azaniumyl-2-carboxylatoethyl]sulfanyl}butanoate  (cytosol)

13. S-aminomethyldihydrolipoylprotein:(6S)-tetrahydrofolate aminomethyltransferase (ammonia-forming), EC 2.1.2.10
   Tetrahydrofolate + S-Aminomethyldihydrolipoylprotein -> NH3 + 5-10-Methylenetetrahydrofolate + Dihydrolipolprotein  (cytosol)
   Genes: CDE64178.1 and CDE61844.1

14. dihydrolipoylprotein:NAD+ oxidoreductase, EC 1.8.1.4
   Dihydrolipolprotein + NAD <-> Lipoylprotein + NADH + H+  (cytosol)
   Genes: CDE59528.1

15. glycine:lipoylprotein oxidoreductase (decarboxylating and acceptor-aminomethylating), EC 1.4.4.2
   Glycine + H+ + Lipoylprotein -> S-Aminomethyldihydrolipoylprotein + CO2  (cytosol)
   Genes: CDE59243.1

16. O-phospho-L-homoserine phosphate-lyase (adding water;L-threonine-forming), EC 4.2.3.1, 4.2.99.2
   O-Phospho-L-homoserine + H2O -> Phosphate + L-Threonine  (cytosol)
   Genes: CDE60016.1

17. L-Threonine:NAD+ oxidoreductase, EC 1.1.1.103
   NAD + L-Threonine <-> L-2-Amino-acetoacetate + NADH + H+  (cytosol)
   Genes: CDE61227.1

18. L-threonine acetaldehyde-lyase (glycine-forming), EC 4.1.2.5
   L-Threonine <-> Glycine + Acetaldehyde  (cytosol)
   Genes: CDE62965.1

19. L-Allothreonine acetaldehyde-lyase, EC 4.1.2.48, 4.1.2.49, 4.1.2.5
   L-Allothreonine <-> Glycine + Acetaldehyde  (cytosol)
   Genes: CDE62965.1

20. Acetyl-CoA:glycine C-acetyltransferase, EC 2.3.1.29
   Acetyl-CoA + Glycine -> CoA + L-2-Amino-acetoacetate  (cytosol)
   Genes: CDE61221.1

21. Succinyl-CoA:glycine C-succinyl-transferase(decarboxylating), EC 2.3.1.37
   Glycine + H+ + Succinyl-CoA -> CoA + CO2 + 5-Aminolevulinate  (cytosol)

22. choline dehydrogenase, EC 1.1.1.1
   NAD + Choline <-> Betaine aldehyde + NADH + H+  (cytosol)
   Genes: CDE65649.1